Pathway: Metabolic pathways - Formosa bonchosmolovskayae
KEGG pathway fbh01100
Organism: Formosa bonchosmolovskayae (Prokaryotes > Bacteria > Bacteroidota > Formosa)
The steps and any description are KEGG's general ones. This genome's genes are matched to them by orthology.
Only part of this genome's gene assignments is listed here.
Class: Pathway map

Glycine cleavage system (module M00621, partly present):
Step 1: Glycine + Lipoylprotein <=> [Protein]-S8-aminomethyldihydrolipoyllysine + CO2. Reaction R03425.
Step 2: [Protein]-S8-aminomethyldihydrolipoyllysine + Tetrahydrofolate <=> Dihydrolipoylprotein + 5,10-Methylenetetrahydrofolate + Ammonia (R04125, EC 2.1.2.10). Catalysed by glycine cleavage system T protein (aminomethyltransferase): gcvT (ACKC83_15130).
Step 3: Dihydrolipoylprotein <=> Lipoylprotein. Dihydrolipoylprotein + NAD+ <=> Lipoylprotein + NADH + H+ (R03815, EC 1.8.1.4). Catalysed by dihydrolipoyl dehydrogenase: lpdA (ACKC83_00285), lpdA (ACKC83_13685).
Step 4: From the substrate of step 2: Glycine + Tetrahydrofolate <=> Ammonia + 5,10-Methylenetetrahydrofolate. Glycine + Tetrahydrofolate + NAD+ <=> 5,10-Methylenetetrahydrofolate + Ammonia + CO2 + NADH + H+ (R01221, EC 1.4.1.27). Catalysed by dihydrolipoyl dehydrogenase: lpdA; glycine cleavage system T protein (aminomethyltransferase): gcvT.

Methionine degradation (module M00035, partly present):
Step 1: L-Methionine <=> S-Adenosyl-L-methionine. Orthophosphate + Diphosphate + S-Adenosyl-L-methionine <=> ATP + L-Methionine + H2O (R00177, EC 2.5.1.6). Catalysed by S-adenosylmethionine synthetase: metK (ACKC83_03015).
Step 2: S-Adenosyl-L-methionine <=> S-Adenosyl-L-homocysteine. Reaction R04858.
Step 3: S-Adenosyl-L-homocysteine <=> L-Homocysteine. S-Adenosyl-L-homocysteine + H2O <=> Adenosine + L-Homocysteine (R00192, EC 3.13.2.1). Catalysed by adenosylhomocysteinase: ahcY (ACKC83_06390).
Step 4: L-Serine + L-Homocysteine <=> L-Cystathionine. Reaction R01290.

Further reactions:
Acetyl-[acyl-carrier protein] + Malonyl-[acyl-carrier protein] <=> Acetoacetyl-[acp]. Acetyl-[acyl-carrier protein] + Malonyl-[acyl-carrier protein] <=> Acetoacetyl-[acp] + CO2 + Acyl-carrier protein (R04355, EC 2.3.1.179). Catalysed by 3-oxoacyl-[acyl-carrier-protein] synthase II: fabF (ACKC83_05565).
Butyryl-[acp] + Malonyl-[acyl-carrier protein] <=> 3-Oxohexanoyl-[acp]. Butyryl-[acp] + Malonyl-[acyl-carrier protein] <=> 3-Oxohexanoyl-[acp] + CO2 + Acyl-carrier protein (R04952, EC 2.3.1.179). Catalysed by 3-oxoacyl-[acyl-carrier-protein] synthase II: fabF.
Hexanoyl-[acp] + Malonyl-[acyl-carrier protein] <=> 3-Oxooctanoyl-[acp]. Hexanoyl-[acp] + Malonyl-[acyl-carrier protein] <=> 3-Oxooctanoyl-[acp] + CO2 + Acyl-carrier protein (R04957, EC 2.3.1.179). Catalysed by 3-oxoacyl-[acyl-carrier-protein] synthase II: fabF.
Octanoyl-[acp] + Malonyl-[acyl-carrier protein] <=> 3-Oxodecanoyl-[acp]. Octanoyl-[acp] + Malonyl-[acyl-carrier protein] <=> 3-Oxodecanoyl-[acp] + CO2 + Acyl-carrier protein (R04960, EC 2.3.1.179). Catalysed by 3-oxoacyl-[acyl-carrier-protein] synthase II: fabF.
Decanoyl-[acp] + Malonyl-[acyl-carrier protein] <=> 3-Oxododecanoyl-[acp]. Decanoyl-[acp] + Malonyl-[acyl-carrier protein] <=> 3-Oxododecanoyl-[acp] + CO2 + Acyl-carrier protein (R04963, EC 2.3.1.179). Catalysed by 3-oxoacyl-[acyl-carrier-protein] synthase II: fabF.
Dodecanoyl-[acyl-carrier protein] + Malonyl-[acyl-carrier protein] <=> 3-Oxotetradecanoyl-[acp]. Dodecanoyl-[acyl-carrier protein] + Malonyl-[acyl-carrier protein] <=> 3-Oxotetradecanoyl-[acp] + CO2 + Acyl-carrier protein (R04726, EC 2.3.1.179). Catalysed by 3-oxoacyl-[acyl-carrier-protein] synthase II: fabF.
Tetradecanoyl-[acp] + Malonyl-[acyl-carrier protein] <=> 3-Oxohexadecanoyl-[acp]. Tetradecanoyl-[acp] + Malonyl-[acyl-carrier protein] <=> 3-Oxohexadecanoyl-[acp] + CO2 + Acyl-carrier protein (R04968, EC 2.3.1.179). Catalysed by 3-oxoacyl-[acyl-carrier-protein] synthase II: fabF.
Acetyl-CoA <=> Malonyl-CoA. ATP + Acetyl-CoA + HCO3- <=> ADP + Orthophosphate + Malonyl-CoA (R00742, EC 6.4.1.2). Catalysed by acetyl-CoA carboxylase, biotin carboxylase subunit: accC (ACKC83_04590); acetyl-CoA carboxylase carboxyl transferase subunit beta: accD (ACKC83_07990).
Fumarate <=> (S)-Malate. (S)-Malate <=> Fumarate + H2O (R01082, EC 4.2.1.2). Catalysed by fumarate hydratase, class II: fumC (ACKC83_15105).
Succinate <=> Succinyl-CoA. ATP + Succinate + CoA <=> ADP + Orthophosphate + Succinyl-CoA (R00405, EC 6.2.1.5). Catalysed by succinyl-CoA synthetase alpha subunit: sucD (ACKC83_14805); succinyl-CoA synthetase beta subunit: sucC (ACKC83_09365).
5'-Phosphoribosyl-N-formylglycinamide <=> 2-(Formamido)-N1-(5'-phosphoribosyl)acetamidine. ATP + 5'-Phosphoribosyl-N-formylglycinamide + L-Glutamine + H2O <=> ADP + Orthophosphate + 2-(Formamido)-N1-(5'-phosphoribosyl)acetamidine + L-Glutamate (R04463, EC 6.3.5.3). Catalysed by phosphoribosylformylglycinamidine synthase: purL (ACKC83_09565).
Phosphoenolpyruvate <=> Pyruvate. ATP + Pyruvate <=> ADP + Phosphoenolpyruvate (R00200, EC 2.7.1.40). Catalysed by pyruvate kinase: pyk (ACKC83_05580).
Glutaryl-CoA <=> Crotonoyl-CoA. Glutaryl-CoA + Electron-transferring flavoprotein <=> Crotonoyl-CoA + Reduced electron-transferring flavoprotein + CO2 (R02488, EC 1.3.8.6). Catalysed by glutaryl-CoA dehydrogenase: ACKC83_06645.
D-erythro-1-(Imidazol-4-yl)glycerol 3-phosphate <=> 3-(Imidazol-4-yl)-2-oxopropyl phosphate. D-erythro-1-(Imidazol-4-yl)glycerol 3-phosphate <=> 3-(Imidazol-4-yl)-2-oxopropyl phosphate + H2O (R03457, EC 4.2.1.19). Catalysed by imidazoleglycerol-phosphate dehydratase / histidinol-phosphatase: hisB (ACKC83_14765).
3-(Imidazol-4-yl)-2-oxopropyl phosphate <=> L-Histidinol phosphate. L-Histidinol phosphate + 2-Oxoglutarate <=> 3-(Imidazol-4-yl)-2-oxopropyl phosphate + L-Glutamate (R03243, EC 2.6.1.9). Catalysed by histidinol-phosphate aminotransferase: hisC (ACKC83_14770).
L-Histidinol phosphate <=> L-Histidinol. L-Histidinol phosphate + H2O <=> L-Histidinol + Orthophosphate (R03013, EC 3.1.3.15). Catalysed by imidazoleglycerol-phosphate dehydratase / histidinol-phosphatase: hisB.
UDP-N-acetyl-alpha-D-glucosamine <=> UDP-3-O-(3-hydroxytetradecanoyl)-N-acetylglucosamine. (3R)-3-Hydroxytetradecanoyl-[acyl-carrier protein] + UDP-N-acetyl-alpha-D-glucosamine <=> Acyl-carrier protein + UDP-3-O-(3-hydroxytetradecanoyl)-N-acetylglucosamine (R04567, EC 2.3.1.129). Catalysed by UDP-N-acetylglucosamine acyltransferase: lpxA (ACKC83_14820).
Uroporphyrinogen III <=> Coproporphyrinogen III. Uroporphyrinogen III <=> Coproporphyrinogen III + 4 CO2 (R03197, EC 4.1.1.37). Catalysed by uroporphyrinogen decarboxylase: hemE (ACKC83_05445).
Coproporphyrinogen III <=> Protoporphyrinogen IX. Coproporphyrinogen III + Oxygen <=> Protoporphyrinogen IX + 2 CO2 + 2 H2O (R03220, EC 1.3.3.3). Catalysed by coproporphyrinogen III oxidase: hemF (ACKC83_05435).
Malonyl-[acp] methyl ester <=> 3-Ketoglutaryl-[acp] methyl ester. Malonyl-[acp] methyl ester + Malonyl-[acyl-carrier protein] <=> 3-Ketoglutaryl-[acp] methyl ester + CO2 + Acyl-carrier protein (R10115, EC 2.3.1.179). Catalysed by 3-oxoacyl-[acyl-carrier-protein] synthase II: fabF.
Glutaryl-[acp] methyl ester <=> 3-Ketopimeloyl-[acp] methyl ester. Glutaryl-[acp] methyl ester + Malonyl-[acyl-carrier protein] <=> 3-Ketopimeloyl-[acp] methyl ester + CO2 + Acyl-carrier protein (R10119, EC 2.3.1.179). Catalysed by 3-oxoacyl-[acyl-carrier-protein] synthase II: fabF.
GTP <=> 2,5-Diamino-6-(5-phospho-D-ribosylamino)pyrimidin-4(3H)-one. GTP + 4 H2O <=> Formate + 2,5-Diamino-6-(5-phospho-D-ribosylamino)pyrimidin-4(3H)-one + 2 Orthophosphate (R00425, EC 3.5.4.25). Catalysed by 3,4-dihydroxy 2-butanone 4-phosphate synthase / GTP cyclohydrolase II: ribB (ACKC83_00355).
D-Ribulose 5-phosphate <=> L-3,4-Dihydroxybutan-2-one 4-phosphate. D-Ribulose 5-phosphate <=> L-3,4-Dihydroxybutan-2-one 4-phosphate + Formate (R07281, EC 4.1.99.12). Catalysed by 3,4-dihydroxy 2-butanone 4-phosphate synthase / GTP cyclohydrolase II: ribB.
Thiamin monophosphate <=> Thiamin diphosphate. ATP + Thiamin monophosphate <=> ADP + Thiamin diphosphate (R00617, EC 2.7.4.16). Catalysed by thiamine-monophosphate kinase: thiL (ACKC83_06175).
L-Aspartate <=> 4-Phospho-L-aspartate. ATP + L-Aspartate <=> ADP + 4-Phospho-L-aspartate (R00480, EC 2.7.2.4). Catalysed by bifunctional aspartokinase / homoserine dehydrogenase 1: thrA (ACKC83_02830), thrA (ACKC83_15115).
(2S,4S)-4-Hydroxy-2,3,4,5-tetrahydrodipicolinate <=> 2,3,4,5-Tetrahydrodipicolinate. 2,3,4,5-Tetrahydrodipicolinate + NAD+ + H2O <=> (2S,4S)-4-Hydroxy-2,3,4,5-tetrahydrodipicolinate + NADH + H+ (R04198, EC 1.17.1.8). Catalysed by 4-hydroxy-tetrahydrodipicolinate reductase: dapB (ACKC83_10470).
(2S,4S)-4-Hydroxy-2,3,4,5-tetrahydrodipicolinate <=> 2,3,4,5-Tetrahydrodipicolinate. 2,3,4,5-Tetrahydrodipicolinate + NADP+ + H2O <=> (2S,4S)-4-Hydroxy-2,3,4,5-tetrahydrodipicolinate + NADPH + H+ (R04199, EC 1.17.1.8). Catalysed by 4-hydroxy-tetrahydrodipicolinate reductase: dapB.
L-Aspartate 4-semialdehyde <=> L-Homoserine. L-Homoserine + NAD+ <=> L-Aspartate 4-semialdehyde + NADH + H+ (R01773, EC 1.1.1.3). Catalysed by bifunctional aspartokinase / homoserine dehydrogenase 1: thrA.
L-Aspartate 4-semialdehyde <=> L-Homoserine. L-Homoserine + NADP+ <=> L-Aspartate 4-semialdehyde + NADPH + H+ (R01775, EC 1.1.1.3). Catalysed by bifunctional aspartokinase / homoserine dehydrogenase 1: thrA.
Enzyme N6-(dihydrolipoyl)lysine <=> Enzyme N6-(lipoyl)lysine. Enzyme N6-(dihydrolipoyl)lysine + NAD+ <=> Enzyme N6-(lipoyl)lysine + NADH + H+ (R07618, EC 1.8.1.4). Catalysed by dihydrolipoyl dehydrogenase: lpdA.
2-Dehydro-3-deoxy-D-arabino-heptonate 7-phosphate <=> 3-Dehydroquinate. 2-Dehydro-3-deoxy-D-arabino-heptonate 7-phosphate <=> 3-Dehydroquinate + Orthophosphate (R03083, EC 4.2.3.4). Catalysed by 3-dehydroquinate synthase: aroB (ACKC83_14875).
Acetate <=> Acetyl-CoA. ATP + Acetate + CoA <=> AMP + Diphosphate + Acetyl-CoA (R00235, EC 6.2.1.1). Catalysed by acetyl-CoA synthetase: acs (ACKC83_11515).
L-Glutamine <=> Carbamoyl phosphate. 2 ATP + L-Glutamine + HCO3- + H2O <=> 2 ADP + Orthophosphate + L-Glutamate + Carbamoyl phosphate (R00575, EC 6.3.5.5). Catalysed by carbamoyl-phosphate synthase large subunit: carB (ACKC83_10015).
Orotate + 5-Phospho-alpha-D-ribose 1-diphosphate <=> Orotidine 5'-phosphate. Orotidine 5'-phosphate + Diphosphate <=> Orotate + 5-Phospho-alpha-D-ribose 1-diphosphate (R01870, EC 2.4.2.10). Catalysed by orotate phosphoribosyltransferase: pyrE (ACKC83_08665).
L-Threonine <=> 2-Oxobutanoate. L-Threonine <=> 2-Oxobutanoate + Ammonia (R00996, EC 4.3.1.19). Catalysed by threonine dehydratase: ilvA (ACKC83_02960).
D-Fructose 6-phosphate <=> D-Glucosamine 6-phosphate. L-Glutamine + D-Fructose 6-phosphate <=> L-Glutamate + D-Glucosamine 6-phosphate (R00768, EC 2.6.1.16). Catalysed by glutamine---fructose-6-phosphate transaminase (isomerizing): glmS (ACKC83_05965).
UDP-N-acetyl-alpha-D-glucosamine <=> UDP-N-acetyl-3-(1-carboxyvinyl)-D-glucosamine. Phosphoenolpyruvate + UDP-N-acetyl-alpha-D-glucosamine <=> UDP-N-acetyl-3-(1-carboxyvinyl)-D-glucosamine + Orthophosphate (R00660, EC 2.5.1.7). Catalysed by UDP-N-acetylglucosamine 1-carboxyvinyltransferase: murA (ACKC83_12045).
L-Tyrosine <=> 3-(4-Hydroxyphenyl)pyruvate. L-Tyrosine + 2-Oxoglutarate <=> 3-(4-Hydroxyphenyl)pyruvate + L-Glutamate (R00734, EC 2.6.1.9). Catalysed by histidinol-phosphate aminotransferase: hisC.
L-Aspartate <=> beta-Alanine. L-Aspartate <=> beta-Alanine + CO2 (R00489, EC 4.1.1.11). Catalysed by aspartate 1-decarboxylase: panD (ACKC83_05985).
L-Serine <=> Pyruvate. L-Serine <=> Pyruvate + Ammonia (R00220, EC 4.3.1.19). Catalysed by threonine dehydratase: ilvA.
GDP-mannose <=> GDP-4-dehydro-6-deoxy-D-mannose. GDP-mannose <=> GDP-4-dehydro-6-deoxy-D-mannose + H2O (R00888, EC 4.2.1.47). Catalysed by GDPmannose 4,6-dehydratase: gmd (ACKC83_07790).
Xanthosine 5'-phosphate <=> GMP. ATP + Xanthosine 5'-phosphate + Ammonia <=> AMP + Diphosphate + GMP (R01230, EC 6.3.5.2). Catalysed by GMP synthase (glutamine-hydrolysing): guaA (ACKC83_09760).
Xanthosine 5'-phosphate <=> GMP. ATP + Xanthosine 5'-phosphate + L-Glutamine + H2O <=> AMP + Diphosphate + GMP + L-Glutamate (R01231, EC 6.3.5.2). Catalysed by GMP synthase (glutamine-hydrolysing): guaA.
UDP-alpha-D-galactose <=> UDP-glucose. UDP-glucose <=> UDP-alpha-D-galactose (R00291, EC 5.1.3.2). Catalysed by UDP-glucose 4-epimerase: galE (ACKC83_03160).
Phenylpyruvate <=> L-Phenylalanine. L-Phenylalanine + 2-Oxoglutarate <=> Phenylpyruvate + L-Glutamate (R00694, EC 2.6.1.9). Catalysed by histidinol-phosphate aminotransferase: hisC.
2-Oxoadipate <=> Glutaryl-CoA. 2-Oxoadipate + CoA + NAD+ <=> Glutaryl-CoA + CO2 + NADH + H+ (R01933, EC 1.2.1.-). Catalysed by dihydrolipoyl dehydrogenase: lpdA; 2-oxoglutarate dehydrogenase E2 component (dihydrolipoamide succinyltransferase): odhB (ACKC83_03755).
Malonyl-[acyl-carrier protein] + Hexadecanoyl-[acp] <=> 3-Oxostearoyl-[acp]. Hexadecanoyl-[acp] + Malonyl-[acyl-carrier protein] <=> 3-Oxostearoyl-[acp] + Acyl-carrier protein + CO2 (R07762, EC 2.3.1.179). Catalysed by 3-oxoacyl-[acyl-carrier-protein] synthase II: fabF.
L-Glutamate <=> L-Glutamine. L-Glutamine + H2O <=> L-Glutamate + Ammonia (R00256, EC 6.3.5.5). Catalysed by carbamoyl-phosphate synthase large subunit: carB.
Glycolaldehyde <=> Glycolate. Glycolaldehyde + NAD+ + H2O <=> Glycolate + NADH + H+ (R01333, EC 1.2.1.21). Catalysed by lactaldehyde dehydrogenase / glycolaldehyde dehydrogenase: aldA (ACKC83_07110).
Acetate <=> Acetyl adenylate. ATP + Acetate <=> Diphosphate + Acetyl adenylate (R00316, EC 6.2.1.1). Catalysed by acetyl-CoA synthetase: acs.
Acetyl adenylate <=> Acetyl-CoA. Acetyl adenylate + CoA <=> AMP + Acetyl-CoA (R00236, EC 6.2.1.1). Catalysed by acetyl-CoA synthetase: acs.
Methylglyoxal <=> Pyruvate. Methylglyoxal + NAD+ + H2O <=> Pyruvate + NADH + H+ (R00203, EC 1.2.1.22). Catalysed by lactaldehyde dehydrogenase / glycolaldehyde dehydrogenase: aldA.
Pyruvate <=> Acetyl-CoA. Pyruvate + CoA + NAD+ <=> Acetyl-CoA + CO2 + NADH + H+ (R00209, EC 1.2.1.104). Catalysed by dihydrolipoyl dehydrogenase: lpdA.
Phosphoenolpyruvate <=> Pyruvate. Nucleoside triphosphate + Pyruvate <=> NDP + Phosphoenolpyruvate (R02320, EC 2.7.1.40). Catalysed by pyruvate kinase: pyk.
2-Oxoglutarate <=> Succinyl-CoA. 2-Oxoglutarate + CoA + NAD+ <=> Succinyl-CoA + CO2 + NADH + H+ (R08549, EC 1.2.1.105). Catalysed by dihydrolipoyl dehydrogenase: lpdA; 2-oxoglutarate dehydrogenase E2 component (dihydrolipoamide succinyltransferase): odhB.
Itaconate <=> Itaconyl-CoA. ATP + Itaconate + CoA <=> ADP + Orthophosphate + Itaconyl-CoA (R02404, EC 6.2.1.5). Catalysed by succinyl-CoA synthetase alpha subunit: sucD; succinyl-CoA synthetase beta subunit: sucC.
GDP <=> GTP. GTP + Pyruvate <=> GDP + Phosphoenolpyruvate (R00430, EC 2.7.1.40). Catalysed by pyruvate kinase: pyk.
Tetrahydrofolate <=> 10-Formyltetrahydrofolate. 10-Formyltetrahydrofolate + H2O <=> Formate + Tetrahydrofolate (R00944, EC 3.5.1.10). Catalysed by formyltetrahydrofolate deformylase: purU (ACKC83_09130).
dATP <=> dADP. dATP + Pyruvate <=> dADP + Phosphoenolpyruvate (R01138, EC 2.7.1.40). Catalysed by pyruvate kinase: pyk.
CMP <=> Cytidine. ATP + Cytidine <=> ADP + CMP (R00513, EC 2.7.1.48). Catalysed by uridine kinase: udk (ACKC83_10555).
CMP <=> Cytidine. UTP + Cytidine <=> UDP + CMP (R00516). Catalysed by uridine kinase: udk.
CMP <=> Cytidine. GTP + Cytidine <=> GDP + CMP (R00517, EC 2.7.1.48). Catalysed by uridine kinase: udk.
CMP <=> Cytidine. dATP + Cytidine <=> dADP + CMP (R01548). Catalysed by uridine kinase: udk.
CMP <=> Cytidine. dGTP + Cytidine <=> dGDP + CMP (R02091). Catalysed by uridine kinase: udk.
CMP <=> Cytidine. dCTP + Cytidine <=> dCDP + CMP (R02371). Catalysed by uridine kinase: udk.
CMP <=> Cytidine. dUTP + Cytidine <=> dUDP + CMP (R02372). Catalysed by uridine kinase: udk.
Uroporphyrinogen I <=> Coproporphyrinogen I. Uroporphyrinogen I <=> Coproporphyrinogen I + 4 CO2 (R04972, EC 4.1.1.37). Catalysed by uroporphyrinogen decarboxylase: hemE.
UMP <=> Uridine. UTP + Uridine <=> UDP + UMP (R00967). Catalysed by uridine kinase: udk.
UMP <=> Uridine. GTP + Uridine <=> GDP + UMP (R00968, EC 2.7.1.48). Catalysed by uridine kinase: udk.
UMP <=> Uridine. ITP + Uridine <=> IDP + UMP (R00970). Catalysed by uridine kinase: udk.
UMP <=> Uridine. dGTP + Uridine <=> dGDP + UMP (R01880). Catalysed by uridine kinase: udk.
UMP <=> Uridine. dTTP + Uridine <=> dTDP + UMP (R02097). Catalysed by uridine kinase: udk.
UMP <=> Uridine. dCTP + Uridine <=> dCDP + UMP (R02327). Catalysed by uridine kinase: udk.
UMP <=> Uridine. dUTP + Uridine <=> dUDP + UMP (R02332). Catalysed by uridine kinase: udk.
dGDP <=> dGTP. dGTP + Pyruvate <=> dGDP + Phosphoenolpyruvate (R01858, EC 2.7.1.40). Catalysed by pyruvate kinase: pyk.
Propanoate <=> Propanoyl-CoA. ATP + Propanoate + CoA <=> AMP + Diphosphate + Propanoyl-CoA (R00925, EC 6.2.1.1). Catalysed by acetyl-CoA synthetase: acs.
L-Asparagine <=> L-Aspartate. ATP + L-Aspartate + L-Glutamine + H2O <=> AMP + Diphosphate + L-Asparagine + L-Glutamate (R00578, EC 6.3.5.4). Catalysed by asparagine synthase (glutamine-hydrolysing): asnB (ACKC83_08805).
(S)-Lactaldehyde <=> (S)-Lactate. (S)-Lactaldehyde + NAD+ + H2O <=> (S)-Lactate + NADH + H+ (R01446, EC 1.2.1.22). Catalysed by lactaldehyde dehydrogenase / glycolaldehyde dehydrogenase: aldA.
Carbamate <=> Carbamoyl phosphate. ATP + Carbamate <=> ADP + Carbamoyl phosphate (R01395, EC 6.3.5.5). Catalysed by carbamoyl-phosphate synthase large subunit: carB.
Acyl-[acyl-carrier protein] + Malonyl-[acyl-carrier protein] <=> 3-Oxoacyl-[acyl-carrier protein] + CO2 + Acyl-carrier protein (R02768, EC 2.3.1.179). Catalysed by 3-oxoacyl-[acyl-carrier-protein] synthase II: fabF.

Other genes on the map:
atpE (ACKC83_05230): F-type H+-transporting ATPase subunit c [K02110]
atpA (ACKC83_05245): F-type H+/Na+-transporting ATPase subunit alpha [K02111; EC 7.1.2.2, 7.2.2.1]
atpD (ACKC83_05960): F-type H+/Na+-transporting ATPase subunit beta [K02112; EC 7.1.2.2, 7.2.2.1]

Modules complete in this genome:
De novo purine biosynthesis, PRPP + glutamine => IMP (M00048)
Isoleucine biosynthesis, threonine => 2-oxobutanoate => isoleucine (M00570)
